One subsystem of KBase model GCF_000284515.1, a genome-scale metabolic model of Halobacillus halophilus DSM 2266: 3 reactions and 3 genes.
The model file names no subsystems; reactions are grouped by the subsystem or pathway that their identifiers have in BiGG, VMH, KEGG or MetaCyc, so a group may be only a fragment of its pathway.

1. alanine racemase, EC 5.1.1.1
   L-Alanine <=> D-Alanine  (cytosol)
   Genes: HBHAL_RS02030 and HBHAL_RS19800

2. D-Alanine:2-oxoglutarate aminotransferase, EC 2.6.1.21
   2-Oxoglutarate + D-Alanine <=> Pyruvate + D-Glutamate  (cytosol)
   Genes: HBHAL_RS05750

3. D-AlanineD-Alanine ligase (ADP-forming), EC 6.3.2.4
   ATP + 2 D-Alanine => ADP + Phosphate + H+ + Ala-Ala  (cytosol)

Genes: HBHAL_RS05750, HBHAL_RS02030, HBHAL_RS19800

Subsystem: D-Alanine metabolism